Transport [m, mm] in Saccharomyces cerevisiae S288C
Subsystem of The Consensus Genome-Scale Metabolic Model of Yeast (hongzhonglu/digital_cell_course), a genome-scale metabolic model of Saccharomyces cerevisiae S288C. It holds 4 reactions and 2 genes.

1. H+ transport, mitochondrion-mitochondrial membrane (r_3957)
   H+ [mitochondrion] <-> H+ [mitochondrial membrane]

2. glycerol 3-phosphate transport, mitochondrion-mitochondrial membrane (r_3958)
   glycerol 3-phosphate [mitochondrion] <-> glycerol 3-phosphate [mitochondrial membrane]

3. phosphate transport, mitochondrion-mitochondrial membrane (r_3961)
   phosphate [mitochondrion] <-> phosphate [mitochondrial membrane]
   Genes: PIC2 [YER053C] or MIR1 [YJR077C]

4. diphosphate transport, mitochondrion-mitochondrial membrane (r_3962)
   diphosphate [mitochondrion] <-> diphosphate [mitochondrial membrane]